# Cardiolipin Biosynthesis CL(a-13:0/i-24:0/a-15:0/a-13:0)[rac] (PW565983)

Organism: Mus musculus
Category: Metabolic
Propagated by homology from PW517633

## Description
Cardiolipin (CL) is an important component of the inner mitochondrial membrane where it constitutes about 20% of the total lipid composition. It is essential for the optimal function of numerous enzymes that are involved in mitochondrial energy metabolism (Wikipedia). Cardiolipin biosynthesis occurs mainly in the mitochondria, but there also exists an alternative synthesis route for CDP-diacylglycerol that takes place in the endoplasmic reticulum. This second route may supplement this pathway. All membrane-localized enzymes are coloured dark green in the image. First, dihydroxyacetone phosphate (or glycerone phosphate) from glycolysis is used by the cytosolic enzyme glycerol-3-phosphate dehydrogenase [NAD(+)] to synthesize sn-glycerol 3-phosphate. Second, the mitochondrial outer membrane enzyme glycerol-3-phosphate acyltransferase esterifies an acyl-group to the sn-1 position of sn-glycerol 3-phosphate to form 1-acyl-sn-glycerol 3-phosphate (lysophosphatidic acid or LPA). Third, the enzyme 1-acyl-sn-glycerol-3-phosphate acyltransferase converts LPA into phosphatidic acid (PA or 1,2-diacyl-sn-glycerol 3-phosphate) by esterifying an acyl-group to the sn-2 position of the glycerol backbone. PA is then transferred to the inner mitochondrial membrane to continue cardiolipin synthesis. Fourth, magnesium-dependent phosphatidate cytidylyltransferase catalyzes the conversion of PA into CDP-diacylglycerol. Fifth, CDP-diacylglycerol--glycerol-3-phosphate 3-phosphatidyltransferase synthesizes phosphatidylglycerophosphate (PGP). Sixth, phosphatidylglycerophosphatase and protein-tyrosine phosphatase dephosphorylates PGP to form phosphatidylglycerol (PG). Last, cardiolipin synthase catalyzes the synthesis of cardiolipin by transferring a phosphatidyl group from a second CDP-diacylglycerol to PG. It requires a divalent metal cation cofactor.

## Reactions among these elements
1. Dihydroxyacetone phosphate + NADH => Glycerol 3-phosphate + NAD; catalysed by Glycerol-3-phosphate dehydrogenase [NAD(+)], cytoplasmic (Gpd1)
2. Anteisotridecanoyl-CoA + Glycerol 3-phosphate => Coenzyme A + LysoPA(a-13:0/0:0); catalysed by Glycerol-3-phosphate acyltransferase
3. LysoPA(a-13:0/0:0) + Isotetracosanoyl-CoA => PA(a-13:0/i-24:0) + Coenzyme A; catalysed by 1-Acyl-sn-glycerol-3-phosphate acyltransferase epsilon
4. Cytidine triphosphate + PA(a-13:0/i-24:0) => Pyrophosphate + CDP-DG(a-13:0/i-24:0); catalysed by Phosphatidate cytidylyltransferase 2
5. CDP-DG(a-13:0/i-24:0) + Glycerol 3-phosphate => PGP(a-13:0/i-24:0) + Cytidine monophosphate; catalysed by CDP-diacylglycerol--glycerol-3-phosphate 3-phosphatidyltransferase, mitochondrial

## Proteins
Glycerol-3-phosphate dehydrogenase [NAD(+)], cytoplasmic (Gpd1, P13707); Glycerol-3-phosphate dehydrogenase [NAD(+)], cytoplasmic (Gpd1, Q5DTS5); 1-Acyl-sn-glycerol-3-phosphate acyltransferase epsilon (Agpat5, Q9D1E8); 1-acyl-sn-glycerol-3-phosphate acyltransferase epsilon (Agpat5, Q8CGN6); Phosphatidate cytidylyltransferase 2 (Cds2, Q99L43); Phosphatidate cytidylyltransferase 2 (Cds2, Q6NSU1); CDP-diacylglycerol--glycerol-3-phosphate 3-phosphatidyltransferase, mitochondrial (Pgs1, Q8BHF7); CDP-diacylglycerol--glycerol-3-phosphate 3-phosphatidyltransferase, mitochondrial (Pgs1, Q8R4R7); Phosphatidylglycerophosphatase and protein-tyrosine phosphatase 1 (Ptpmt1, Q66GT5); Phosphatidylglycerophosphatase and protein-tyrosine phosphatase 1 (Ptpmt1, Q9D622); Glycerol-3-phosphate acyltransferase; Cardiolipin synthase

## Genes in the diagram
Gpam, Crls1

## Metabolites
Anteisotridecanoyl-CoA; CDP-DG(a-13:0/i-24:0); CDP-DG(a-15:0/a-13:0); Coenzyme A; Cytidine monophosphate; Cytidine triphosphate; Dihydroxyacetone phosphate; Glycerol 3-phosphate; Hydrogen Ion; Isotetracosanoyl-CoA; LysoPA(a-13:0/0:0); NAD; NADH; PA(a-13:0/i-24:0); PG(16:0/16:0); PGP(a-13:0/i-24:0); Phosphate; Pyrophosphate; Water